Pathway: Fatty acid metabolism - Anaeromyxobacter dehalogenans 2CP-C
KEGG pathway ade01212
Organism: Anaeromyxobacter dehalogenans 2CP-C (Prokaryotes > Bacteria > Myxococcota > Anaeromyxobacter)
Derived from the reference map by orthology, which does not show that the pathway is active here.
Class: Pathway map

Fatty acid biosynthesis, elongation (module M00083, complete in this genome)
1) Acetyl-[acyl-carrier protein] + Malonyl-[acyl-carrier protein] => Acetoacetyl-[acp]. Acetyl-[acyl-carrier protein] + Malonyl-[acyl-carrier protein] <=> Acetoacetyl-[acp] + CO2 + Acyl-carrier protein (R04355, EC 2.3.1.179). Catalysed by 3-oxoacyl-[acyl-carrier-protein] synthase II: Adeh_2746.
2) Acetoacetyl-[acp] => (3R)-3-Hydroxybutanoyl-[acyl-carrier protein]. (3R)-3-Hydroxybutanoyl-[acyl-carrier protein] + NADP+ <=> Acetoacetyl-[acp] + NADPH + H+ (R04533, EC 1.1.1.100). Catalysed by 3-oxoacyl-[acyl-carrier protein] reductase: Adeh_1217, Adeh_1964, Adeh_2748, Adeh_3141, Adeh_3160.
3) (3R)-3-Hydroxybutanoyl-[acyl-carrier protein] => But-2-enoyl-[acyl-carrier protein]. (3R)-3-Hydroxybutanoyl-[acyl-carrier protein] <=> But-2-enoyl-[acyl-carrier protein] + H2O (R04428, EC 4.2.1.59). Catalysed by 3-hydroxyacyl-[acyl-carrier-protein] dehydratase: Adeh_1084.
4) But-2-enoyl-[acyl-carrier protein] => Butyryl-[acp]. Butyryl-[acp] + NAD+ <=> But-2-enoyl-[acyl-carrier protein] + NADH + H+ (R04429, EC 1.3.1.9). Catalysed by enoyl-[acyl-carrier protein] reductase I: Adeh_3480. Alternatively: Butyryl-[acp] + NADP+ <=> But-2-enoyl-[acyl-carrier protein] + NADPH + H+ (R04430, EC 1.3.1.10). Catalysed by enoyl-[acyl-carrier protein] reductase I: Adeh_3480.
5) Butyryl-[acp] + Malonyl-[acyl-carrier protein] => 3-Oxohexanoyl-[acp]. Butyryl-[acp] + Malonyl-[acyl-carrier protein] <=> 3-Oxohexanoyl-[acp] + CO2 + Acyl-carrier protein (R04952, EC 2.3.1.179). Catalysed by 3-oxoacyl-[acyl-carrier-protein] synthase II: Adeh_2746.
6) 3-Oxohexanoyl-[acp] => (3R)-3-Hydroxyhexanoyl-[acyl-carrier protein]. (3R)-3-Hydroxyhexanoyl-[acyl-carrier protein] + NADP+ <=> 3-Oxohexanoyl-[acp] + NADPH + H+ (R04953, EC 1.1.1.100). Catalysed by 3-oxoacyl-[acyl-carrier protein] reductase: Adeh_1217, Adeh_1964, Adeh_2748, Adeh_3141, Adeh_3160.
7) (3R)-3-Hydroxyhexanoyl-[acyl-carrier protein] => trans-Hex-2-enoyl-[acp]. (3R)-3-Hydroxyhexanoyl-[acyl-carrier protein] <=> trans-Hex-2-enoyl-[acp] + H2O (R04954, EC 4.2.1.59). Catalysed by 3-hydroxyacyl-[acyl-carrier-protein] dehydratase: Adeh_1084.
8) trans-Hex-2-enoyl-[acp] => Hexanoyl-[acp]. Hexanoyl-[acp] + NAD+ <=> trans-Hex-2-enoyl-[acp] + NADH + H+ (R04955, EC 1.3.1.9). Catalysed by enoyl-[acyl-carrier protein] reductase I: Adeh_3480. Alternatively: Hexanoyl-[acp] + NADP+ <=> trans-Hex-2-enoyl-[acp] + NADPH + H+ (R04956, EC 1.3.1.10). Catalysed by enoyl-[acyl-carrier protein] reductase I: Adeh_3480.
9) Hexanoyl-[acp] + Malonyl-[acyl-carrier protein] => 3-Oxooctanoyl-[acp]. Hexanoyl-[acp] + Malonyl-[acyl-carrier protein] <=> 3-Oxooctanoyl-[acp] + CO2 + Acyl-carrier protein (R04957, EC 2.3.1.179). Catalysed by 3-oxoacyl-[acyl-carrier-protein] synthase II: Adeh_2746.
10) 3-Oxooctanoyl-[acp] => (3R)-3-Hydroxyoctanoyl-[acyl-carrier protein]. (3R)-3-Hydroxyoctanoyl-[acyl-carrier protein] + NADP+ <=> 3-Oxooctanoyl-[acp] + NADPH + H+ (R04536, EC 1.1.1.100). Catalysed by 3-oxoacyl-[acyl-carrier protein] reductase: Adeh_1217, Adeh_1964, Adeh_2748, Adeh_3141, Adeh_3160.
11) (3R)-3-Hydroxyoctanoyl-[acyl-carrier protein] => trans-Oct-2-enoyl-[acp]. (3R)-3-Hydroxyoctanoyl-[acyl-carrier protein] <=> trans-Oct-2-enoyl-[acp] + H2O (R04537, EC 4.2.1.59). Catalysed by 3-hydroxyacyl-[acyl-carrier-protein] dehydratase: Adeh_1084.
12) trans-Oct-2-enoyl-[acp] => Octanoyl-[acp]. Octanoyl-[acp] + NAD+ <=> trans-Oct-2-enoyl-[acp] + NADH + H+ (R04958, EC 1.3.1.9). Catalysed by enoyl-[acyl-carrier protein] reductase I: Adeh_3480. Alternatively: Octanoyl-[acp] + NADP+ <=> trans-Oct-2-enoyl-[acp] + NADPH + H+ (R04959, EC 1.3.1.10). Catalysed by enoyl-[acyl-carrier protein] reductase I: Adeh_3480.
13) Octanoyl-[acp] + Malonyl-[acyl-carrier protein] => 3-Oxodecanoyl-[acp]. Octanoyl-[acp] + Malonyl-[acyl-carrier protein] <=> 3-Oxodecanoyl-[acp] + CO2 + Acyl-carrier protein (R04960, EC 2.3.1.179). Catalysed by 3-oxoacyl-[acyl-carrier-protein] synthase II: Adeh_2746.
14) 3-Oxodecanoyl-[acp] => (3R)-3-Hydroxydecanoyl-[acyl-carrier protein]. (3R)-3-Hydroxydecanoyl-[acyl-carrier protein] + NADP+ <=> 3-Oxodecanoyl-[acp] + NADPH (R04534, EC 1.1.1.100). Catalysed by 3-oxoacyl-[acyl-carrier protein] reductase: Adeh_1217, Adeh_1964, Adeh_2748, Adeh_3141, Adeh_3160.
15) (3R)-3-Hydroxydecanoyl-[acyl-carrier protein] => trans-Dec-2-enoyl-[acp]. (3R)-3-Hydroxydecanoyl-[acyl-carrier protein] <=> trans-Dec-2-enoyl-[acp] + H2O (R04535, EC 4.2.1.59). Catalysed by 3-hydroxyacyl-[acyl-carrier-protein] dehydratase: Adeh_1084.
16) trans-Dec-2-enoyl-[acp] => Decanoyl-[acp]. Decanoyl-[acp] + NAD+ <=> trans-Dec-2-enoyl-[acp] + NADH + H+ (R04961, EC 1.3.1.9). Catalysed by enoyl-[acyl-carrier protein] reductase I: Adeh_3480. Alternatively: Decanoyl-[acp] + NADP+ <=> trans-Dec-2-enoyl-[acp] + NADPH + H+ (R04962, EC 1.3.1.10). Catalysed by enoyl-[acyl-carrier protein] reductase I: Adeh_3480.
17) Decanoyl-[acp] + Malonyl-[acyl-carrier protein] => 3-Oxododecanoyl-[acp]. Decanoyl-[acp] + Malonyl-[acyl-carrier protein] <=> 3-Oxododecanoyl-[acp] + CO2 + Acyl-carrier protein (R04963, EC 2.3.1.179). Catalysed by 3-oxoacyl-[acyl-carrier-protein] synthase II: Adeh_2746.
18) 3-Oxododecanoyl-[acp] => (3R)-3-Hydroxydodecanoyl-[acyl-carrier protein]. (3R)-3-Hydroxydodecanoyl-[acyl-carrier protein] + NADP+ <=> 3-Oxododecanoyl-[acp] + NADPH + H+ (R04964, EC 1.1.1.100). Catalysed by 3-oxoacyl-[acyl-carrier protein] reductase: Adeh_1217, Adeh_1964, Adeh_2748, Adeh_3141, Adeh_3160.
19) (3R)-3-Hydroxydodecanoyl-[acyl-carrier protein] => trans-Dodec-2-enoyl-[acp]. (3R)-3-Hydroxydodecanoyl-[acyl-carrier protein] <=> trans-Dodec-2-enoyl-[acp] + H2O (R04965, EC 4.2.1.59). Catalysed by 3-hydroxyacyl-[acyl-carrier-protein] dehydratase: Adeh_1084.
20) trans-Dodec-2-enoyl-[acp] => Dodecanoyl-[acyl-carrier protein]. Dodecanoyl-[acyl-carrier protein] + NAD+ <=> trans-Dodec-2-enoyl-[acp] + NADH + H+ (R04724, EC 1.3.1.9). Catalysed by enoyl-[acyl-carrier protein] reductase I: Adeh_3480. Alternatively: Dodecanoyl-[acyl-carrier protein] + NADP+ <=> trans-Dodec-2-enoyl-[acp] + NADPH + H+ (R04725, EC 1.3.1.10). Catalysed by enoyl-[acyl-carrier protein] reductase I: Adeh_3480.
21) Dodecanoyl-[acyl-carrier protein] + Malonyl-[acyl-carrier protein] => 3-Oxotetradecanoyl-[acp]. Dodecanoyl-[acyl-carrier protein] + Malonyl-[acyl-carrier protein] <=> 3-Oxotetradecanoyl-[acp] + CO2 + Acyl-carrier protein (R04726, EC 2.3.1.179). Catalysed by 3-oxoacyl-[acyl-carrier-protein] synthase II: Adeh_2746.
22) 3-Oxotetradecanoyl-[acp] => (3R)-3-Hydroxytetradecanoyl-[acyl-carrier protein]. (3R)-3-Hydroxytetradecanoyl-[acyl-carrier protein] + NADP+ <=> 3-Oxotetradecanoyl-[acp] + NADPH + H+ (R04566, EC 1.1.1.100). Catalysed by 3-oxoacyl-[acyl-carrier protein] reductase: Adeh_1217, Adeh_1964, Adeh_2748, Adeh_3141, Adeh_3160.
23) (3R)-3-Hydroxytetradecanoyl-[acyl-carrier protein] => trans-Tetradec-2-enoyl-[acp]. (3R)-3-Hydroxytetradecanoyl-[acyl-carrier protein] <=> trans-Tetradec-2-enoyl-[acp] + H2O (R04568, EC 4.2.1.59). Catalysed by 3-hydroxyacyl-[acyl-carrier-protein] dehydratase: Adeh_1084.
24) trans-Tetradec-2-enoyl-[acp] => Tetradecanoyl-[acp]. Tetradecanoyl-[acp] + NAD+ <=> trans-Tetradec-2-enoyl-[acp] + NADH + H+ (R04966, EC 1.3.1.9). Catalysed by enoyl-[acyl-carrier protein] reductase I: Adeh_3480. Alternatively: Tetradecanoyl-[acp] + NADP+ <=> trans-Tetradec-2-enoyl-[acp] + NADPH + H+ (R04967, EC 1.3.1.10). Catalysed by enoyl-[acyl-carrier protein] reductase I: Adeh_3480.
25) Tetradecanoyl-[acp] + Malonyl-[acyl-carrier protein] => 3-Oxohexadecanoyl-[acp]. Tetradecanoyl-[acp] + Malonyl-[acyl-carrier protein] <=> 3-Oxohexadecanoyl-[acp] + CO2 + Acyl-carrier protein (R04968, EC 2.3.1.179). Catalysed by 3-oxoacyl-[acyl-carrier-protein] synthase II: Adeh_2746.
26) 3-Oxohexadecanoyl-[acp] => (3R)-3-Hydroxypalmitoyl-[acyl-carrier protein]. (3R)-3-Hydroxypalmitoyl-[acyl-carrier protein] + NADP+ <=> 3-Oxohexadecanoyl-[acp] + NADPH + H+ (R04543, EC 1.1.1.100). Catalysed by 3-oxoacyl-[acyl-carrier protein] reductase: Adeh_1217, Adeh_1964, Adeh_2748, Adeh_3141, Adeh_3160.
27) (3R)-3-Hydroxypalmitoyl-[acyl-carrier protein] => trans-Hexadec-2-enoyl-[acp]. (3R)-3-Hydroxypalmitoyl-[acyl-carrier protein] <=> trans-Hexadec-2-enoyl-[acp] + H2O (R04544, EC 4.2.1.59). Catalysed by 3-hydroxyacyl-[acyl-carrier-protein] dehydratase: Adeh_1084.
28) trans-Hexadec-2-enoyl-[acp] => Hexadecanoyl-[acp]. Hexadecanoyl-[acp] + NAD+ <=> trans-Hexadec-2-enoyl-[acp] + NADH + H+ (R04969, EC 1.3.1.9). Catalysed by enoyl-[acyl-carrier protein] reductase I: Adeh_3480. Alternatively: Hexadecanoyl-[acp] + NADP+ <=> trans-Hexadec-2-enoyl-[acp] + NADPH + H+ (R04970, EC 1.3.1.10). Catalysed by enoyl-[acyl-carrier protein] reductase I: Adeh_3480.

beta-Oxidation (module M00087, complete in this genome)
1) Palmitoyl-CoA => trans-Hexadec-2-enoyl-CoA. Palmitoyl-CoA + FAD <=> trans-Hexadec-2-enoyl-CoA + FADH2 (R01279, EC 1.3.8.7). Catalysed by acyl-CoA dehydrogenase: Adeh_1132.
2) trans-Hexadec-2-enoyl-CoA <=> (S)-3-Hydroxyhexadecanoyl-CoA. (S)-3-Hydroxyhexadecanoyl-CoA <=> trans-Hexadec-2-enoyl-CoA + H2O (R04738, EC 4.2.1.17). Catalysed by 3-hydroxyacyl-CoA dehydrogenase / enoyl-CoA hydratase / 3-hydroxybutyryl-CoA epimerase: Adeh_0408.
3) (S)-3-Hydroxyhexadecanoyl-CoA <=> 3-Oxopalmitoyl-CoA. (S)-3-Hydroxyhexadecanoyl-CoA + NAD+ <=> 3-Oxopalmitoyl-CoA + NADH + H+ (R04737, EC 1.1.1.35). Catalysed by 3-hydroxyacyl-CoA dehydrogenase / enoyl-CoA hydratase / 3-hydroxybutyryl-CoA epimerase: Adeh_0408; 3-hydroxyacyl-CoA dehydrogenase: Adeh_0358.
4) 3-Oxopalmitoyl-CoA <=> Tetradecanoyl-CoA + Acetyl-CoA. Tetradecanoyl-CoA + Acetyl-CoA <=> CoA + 3-Oxopalmitoyl-CoA (R03991, EC 2.3.1.16). Catalysed by acetyl-CoA acyltransferase: Adeh_0359, Adeh_0407.
5) Tetradecanoyl-CoA => trans-Tetradec-2-enoyl-CoA. Tetradecanoyl-CoA + FAD <=> trans-Tetradec-2-enoyl-CoA + FADH2 (R03990, EC 1.3.8.7). Catalysed by acyl-CoA dehydrogenase: Adeh_1132.
6) trans-Tetradec-2-enoyl-CoA <=> (S)-3-Hydroxytetradecanoyl-CoA. (S)-3-Hydroxytetradecanoyl-CoA <=> trans-Tetradec-2-enoyl-CoA + H2O (R04740, EC 4.2.1.17). Catalysed by 3-hydroxyacyl-CoA dehydrogenase / enoyl-CoA hydratase / 3-hydroxybutyryl-CoA epimerase: Adeh_0408.
7) (S)-3-Hydroxytetradecanoyl-CoA <=> 3-Oxotetradecanoyl-CoA. (S)-3-Hydroxytetradecanoyl-CoA + NAD+ <=> 3-Oxotetradecanoyl-CoA + NADH (R04739, EC 1.1.1.35). Catalysed by 3-hydroxyacyl-CoA dehydrogenase / enoyl-CoA hydratase / 3-hydroxybutyryl-CoA epimerase: Adeh_0408; 3-hydroxyacyl-CoA dehydrogenase: Adeh_0358.
8) 3-Oxotetradecanoyl-CoA <=> Lauroyl-CoA + Acetyl-CoA. Lauroyl-CoA + Acetyl-CoA <=> CoA + 3-Oxotetradecanoyl-CoA (R03858, EC 2.3.1.16). Catalysed by acetyl-CoA acyltransferase: Adeh_0359, Adeh_0407.
9) Lauroyl-CoA => 2-trans-Dodecenoyl-CoA. Lauroyl-CoA + FAD <=> 2-trans-Dodecenoyl-CoA + FADH2 (R03857, EC 1.3.8.7). Catalysed by acyl-CoA dehydrogenase: Adeh_1132.
10) 2-trans-Dodecenoyl-CoA <=> (S)-3-Hydroxydodecanoyl-CoA. (S)-3-Hydroxydodecanoyl-CoA <=> 2-trans-Dodecenoyl-CoA + H2O (R04170, EC 4.2.1.17). Catalysed by 3-hydroxyacyl-CoA dehydrogenase / enoyl-CoA hydratase / 3-hydroxybutyryl-CoA epimerase: Adeh_0408.
11) (S)-3-Hydroxydodecanoyl-CoA <=> 3-Oxododecanoyl-CoA. (S)-3-Hydroxydodecanoyl-CoA + NAD+ <=> 3-Oxododecanoyl-CoA + NADH + H+ (R04741, EC 1.1.1.35). Catalysed by 3-hydroxyacyl-CoA dehydrogenase / enoyl-CoA hydratase / 3-hydroxybutyryl-CoA epimerase: Adeh_0408; 3-hydroxyacyl-CoA dehydrogenase: Adeh_0358.
12) 3-Oxododecanoyl-CoA <=> Decanoyl-CoA + Acetyl-CoA. Decanoyl-CoA + Acetyl-CoA <=> CoA + 3-Oxododecanoyl-CoA (R04742, EC 2.3.1.16). Catalysed by acetyl-CoA acyltransferase: Adeh_0359, Adeh_0407.
13) Decanoyl-CoA => trans-Dec-2-enoyl-CoA. Decanoyl-CoA + FAD <=> trans-Dec-2-enoyl-CoA + FADH2 (R04754, EC 1.3.8.7). Catalysed by acyl-CoA dehydrogenase: Adeh_1132.
14) trans-Dec-2-enoyl-CoA <=> (S)-Hydroxydecanoyl-CoA. (S)-Hydroxydecanoyl-CoA <=> trans-Dec-2-enoyl-CoA + H2O (R04744, EC 4.2.1.17). Catalysed by 3-hydroxyacyl-CoA dehydrogenase / enoyl-CoA hydratase / 3-hydroxybutyryl-CoA epimerase: Adeh_0408.
15) (S)-Hydroxydecanoyl-CoA <=> 3-Oxodecanoyl-CoA. (S)-Hydroxydecanoyl-CoA + NAD+ <=> 3-Oxodecanoyl-CoA + NADH + H+ (R04743, EC 1.1.1.35). Catalysed by 3-hydroxyacyl-CoA dehydrogenase: Adeh_0358.
16) 3-Oxodecanoyl-CoA <=> Octanoyl-CoA + Acetyl-CoA. Octanoyl-CoA + Acetyl-CoA <=> CoA + 3-Oxodecanoyl-CoA (R03778, EC 2.3.1.16). Catalysed by acetyl-CoA acyltransferase: Adeh_0359, Adeh_0407.
17) Octanoyl-CoA => trans-Oct-2-enoyl-CoA. Octanoyl-CoA + FAD <=> trans-Oct-2-enoyl-CoA + FADH2 (R03777, EC 1.3.8.7). Catalysed by acyl-CoA dehydrogenase: Adeh_1132.
18) trans-Oct-2-enoyl-CoA <=> (S)-3-Hydroxyoctanoyl-CoA. (S)-3-Hydroxyoctanoyl-CoA <=> trans-Oct-2-enoyl-CoA + H2O (R04746, EC 4.2.1.17). Catalysed by 3-hydroxyacyl-CoA dehydrogenase / enoyl-CoA hydratase / 3-hydroxybutyryl-CoA epimerase: Adeh_0408.
19) (S)-3-Hydroxyoctanoyl-CoA <=> 3-Oxooctanoyl-CoA. (S)-3-Hydroxyoctanoyl-CoA + NAD+ <=> 3-Oxooctanoyl-CoA + NADH + H+ (R04745, EC 1.1.1.35). Catalysed by 3-hydroxyacyl-CoA dehydrogenase / enoyl-CoA hydratase / 3-hydroxybutyryl-CoA epimerase: Adeh_0408; 3-hydroxyacyl-CoA dehydrogenase: Adeh_0358.
20) 3-Oxooctanoyl-CoA <=> Hexanoyl-CoA + Acetyl-CoA. Hexanoyl-CoA + Acetyl-CoA <=> CoA + 3-Oxooctanoyl-CoA (R04747, EC 2.3.1.16). Catalysed by acetyl-CoA acyltransferase: Adeh_0359, Adeh_0407.
21) Hexanoyl-CoA => trans-Hex-2-enoyl-CoA. Hexanoyl-CoA + FAD <=> trans-Hex-2-enoyl-CoA + FADH2 (R04751, EC 1.3.8.1, 1.3.8.7). Catalysed by butyryl-CoA dehydrogenase: Adeh_1665; acyl-CoA dehydrogenase: Adeh_1132.
22) trans-Hex-2-enoyl-CoA <=> (S)-Hydroxyhexanoyl-CoA. (S)-Hydroxyhexanoyl-CoA <=> trans-Hex-2-enoyl-CoA + H2O (R04749, EC 4.2.1.17). Catalysed by 3-hydroxyacyl-CoA dehydrogenase / enoyl-CoA hydratase / 3-hydroxybutyryl-CoA epimerase: Adeh_0408.
23) (S)-Hydroxyhexanoyl-CoA <=> 3-Oxohexanoyl-CoA. (S)-Hydroxyhexanoyl-CoA + NAD+ <=> 3-Oxohexanoyl-CoA + NADH + H+ (R04748, EC 1.1.1.35). Catalysed by 3-hydroxyacyl-CoA dehydrogenase / enoyl-CoA hydratase / 3-hydroxybutyryl-CoA epimerase: Adeh_0408; 3-hydroxyacyl-CoA dehydrogenase: Adeh_0358.
24) 3-Oxohexanoyl-CoA <=> Butanoyl-CoA + Acetyl-CoA. Acetyl-CoA + Butanoyl-CoA <=> CoA + 3-Oxohexanoyl-CoA (R01177, EC 2.3.1.16, 2.3.1.9). Catalysed by acetyl-CoA C-acetyltransferase: Adeh_2365; acetyl-CoA acyltransferase: Adeh_0359, Adeh_0407.
25) Butanoyl-CoA <=> Crotonoyl-CoA. Butanoyl-CoA + FAD <=> FADH2 + Crotonoyl-CoA (R01175, EC 1.3.8.1, 1.3.8.7). Catalysed by butyryl-CoA dehydrogenase: Adeh_1665; acyl-CoA dehydrogenase: Adeh_1132.
26) Crotonoyl-CoA <=> (S)-3-Hydroxybutanoyl-CoA. (S)-3-Hydroxybutanoyl-CoA <=> Crotonoyl-CoA + H2O (R03026, EC 4.2.1.17). Catalysed by 3-hydroxyacyl-CoA dehydrogenase / enoyl-CoA hydratase / 3-hydroxybutyryl-CoA epimerase: Adeh_0408.
27) (S)-3-Hydroxybutanoyl-CoA <=> Acetoacetyl-CoA. (S)-3-Hydroxybutanoyl-CoA + NAD+ <=> Acetoacetyl-CoA + NADH + H+ (R01975, EC 1.1.1.35). Catalysed by 3-hydroxyacyl-CoA dehydrogenase / enoyl-CoA hydratase / 3-hydroxybutyryl-CoA epimerase: Adeh_0408; 3-hydroxyacyl-CoA dehydrogenase: Adeh_0358.
28) Acetoacetyl-CoA <=> Acetyl-CoA. 2 Acetyl-CoA <=> CoA + Acetoacetyl-CoA (R00238, EC 2.3.1.16, 2.3.1.9). Catalysed by acetyl-CoA C-acetyltransferase: Adeh_2365; acetyl-CoA acyltransferase: Adeh_0359, Adeh_0407.

Fatty acid biosynthesis, initiation (module M00082, complete in this genome)
1) Acetyl-CoA => Malonyl-CoA. ATP + Acetyl-CoA + HCO3- <=> ADP + Orthophosphate + Malonyl-CoA (R00742, EC 6.4.1.2). Catalysed by acetyl-CoA carboxylase, biotin carboxylase subunit: Adeh_0257, Adeh_0650; acetyl-CoA carboxylase carboxyl transferase subunit alpha: Adeh_1513; acetyl-CoA carboxylase carboxyl transferase subunit beta: Adeh_1257; acetyl-CoA carboxylase biotin carboxyl carrier protein: Adeh_0649, Adeh_3743.
2) Malonyl-CoA => Malonyl-[acyl-carrier protein]. Malonyl-CoA + Acyl-carrier protein <=> CoA + Malonyl-[acyl-carrier protein] (R01626, EC 2.3.1.39). Catalysed by [acyl-carrier-protein] S-malonyltransferase: Adeh_2749.
3) From the substrate of step 1: Acetyl-CoA => Acetyl-[acyl-carrier protein]. Reaction R01624. No gene is listed for this step.
4) Acetyl-[acyl-carrier protein] + Malonyl-[acyl-carrier protein] => Acetoacetyl-[acp]. Reaction R04355 (Adeh_2746), as in step 1 of module M00083.
  Alternative to steps 3-4: Acetyl-CoA + Malonyl-[acyl-carrier protein] => Acetoacetyl-[acp]. Acetyl-CoA + Malonyl-[acyl-carrier protein] <=> Acetoacetyl-[acp] + CoA + CO2 (R10707, EC 2.3.1.180). Catalysed by 3-oxoacyl-[acyl-carrier-protein] synthase III: Adeh_0005, Adeh_2750.

Further reactions
  Hexadecanoic acid => Palmitoyl-CoA. ATP + Hexadecanoic acid + CoA <=> AMP + Palmitoyl-CoA + Diphosphate (R01280, EC 6.2.1.3). Catalysed by long-chain-fatty-acid---CoA ligase: Adeh_0925, Adeh_1165, Adeh_1437, Adeh_2345, Adeh_2359, Adeh_2785, Adeh_2886.
  Hexadecanoyl-[acp] => 3-Oxostearoyl-[acp]. Hexadecanoyl-[acp] + Malonyl-[acyl-carrier protein] <=> 3-Oxostearoyl-[acp] + Acyl-carrier protein + CO2 (R07762, EC 2.3.1.179). Catalysed by 3-oxoacyl-[acyl-carrier-protein] synthase II: Adeh_2746.
  3-Oxostearoyl-[acp] => (3R)-3-Hydroxyoctadecanoyl-[acyl-carrier protein]. 3-Oxostearoyl-[acp] + NADPH + H+ <=> (3R)-3-Hydroxyoctadecanoyl-[acyl-carrier protein] + NADP+ (R07763, EC 1.1.1.100). Catalysed by 3-oxoacyl-[acyl-carrier protein] reductase: Adeh_1217, Adeh_1964, Adeh_2748, Adeh_3141, Adeh_3160.
  (3R)-3-Hydroxyoctadecanoyl-[acyl-carrier protein] => (2E)-Octadecenoyl-[acp]. (3R)-3-Hydroxyoctadecanoyl-[acyl-carrier protein] <=> (2E)-Octadecenoyl-[acp] + H2O (R07764, EC 2.3.1.-, 4.2.1.-). Catalysed by 3-hydroxyacyl-[acyl-carrier-protein] dehydratase: Adeh_1084.
  (2E)-Octadecenoyl-[acp] => Octadecanoyl-[acyl-carrier protein]. (2E)-Octadecenoyl-[acp] + NADH + H+ <=> Octadecanoyl-[acyl-carrier protein] + NAD+ (R07765, EC 1.3.1.9). Catalysed by enoyl-[acyl-carrier protein] reductase I: Adeh_3480.
  Links Stearoyl-CoA and Oleoyl-CoA. Stearoyl-CoA + 2 Ferrocytochrome b5 + Oxygen + 2 H+ <=> Oleoyl-CoA + 2 Ferricytochrome b5 + 2 H2O (R02222, EC 1.14.19.1). Catalysed by stearoyl-CoA desaturase (Delta-9 desaturase): Adeh_1717.

Modules complete in this genome
  beta-Oxidation, acyl-CoA synthesis (M00086)
  Fatty acid biosynthesis, initiation (M00082)
  Fatty acid biosynthesis, elongation (M00083)
  beta-Oxidation (M00087)
